A KEGG organism pathway
Organism: Staphylococcus aureus subsp. aureus Mu3 (MRSA/hetero-VISA) (Prokaryotes > Bacteria > Bacilli > Staphylococcus)
Derived from the reference map by orthology, which does not show that the pathway is active here.

Reaction sequence 1:
1) beta-D-Glucose 6-phosphate => D-Glucono-1,5-lactone 6-phosphate. beta-D-Glucose 6-phosphate + NADP+ <=> D-Glucono-1,5-lactone 6-phosphate + NADPH + H+ (R02736, EC 1.1.1.363, 1.1.1.49). Catalysed by glucose-6-phosphate 1-dehydrogenase: SAHV_1493. Alternatively: beta-D-Glucose 6-phosphate + NAD+ <=> D-Glucono-1,5-lactone 6-phosphate + NADH + H+ (R10907, EC 1.1.1.363). Catalysed by glucose-6-phosphate 1-dehydrogenase: SAHV_1493.
2) D-Glucono-1,5-lactone 6-phosphate => 6-Phospho-D-gluconate. D-Glucono-1,5-lactone 6-phosphate + H2O <=> 6-Phospho-D-gluconate (R02035, EC 3.1.1.31). Catalysed by 6-phosphogluconolactonase: SAHV_1906.
3) 6-Phospho-D-gluconate => D-Ribulose 5-phosphate. 6-Phospho-D-gluconate + NADP+ <=> D-Ribulose 5-phosphate + CO2 + NADPH + H+ (R01528, EC 1.1.1.44). Catalysed by 6-phosphogluconate dehydrogenase: gnd (SAHV_1499). Alternatively: 6-Phospho-D-gluconate + NAD+ <=> D-Ribulose 5-phosphate + CO2 + NADH + H+ (R10221, EC 1.1.1.343). Catalysed by 6-phosphogluconate dehydrogenase: gnd.
4) D-Ribulose 5-phosphate <=> D-Xylulose 5-phosphate (R01529, EC 5.1.3.1). Catalysed by ribulose-phosphate 3-epimerase: cfxE (SAHV_1212).
5) From the product of step 3: D-Ribulose 5-phosphate <=> D-Ribose 5-phosphate. D-Ribose 5-phosphate <=> D-Ribulose 5-phosphate (R01056, EC 5.3.1.6). Catalysed by ribose 5-phosphate isomerase A: SAHV_2320.
6) D-Ribose 5-phosphate + D-Xylulose 5-phosphate <=> Sedoheptulose 7-phosphate + D-Glyceraldehyde 3-phosphate. Sedoheptulose 7-phosphate + D-Glyceraldehyde 3-phosphate <=> D-Ribose 5-phosphate + D-Xylulose 5-phosphate (R01641, EC 2.2.1.1). Catalysed by transketolase: tkt (SAHV_1331).
7) Sedoheptulose 7-phosphate + D-Glyceraldehyde 3-phosphate <=> D-Erythrose 4-phosphate + D-Fructose 6-phosphate (R08575, EC 2.2.1.2). Catalysed by transaldolase: SAHV_1766.
8) D-Erythrose 4-phosphate + D-Xylulose 5-phosphate <=> D-Fructose 6-phosphate + D-Glyceraldehyde 3-phosphate. D-Fructose 6-phosphate + D-Glyceraldehyde 3-phosphate <=> D-Erythrose 4-phosphate + D-Xylulose 5-phosphate (R01067, EC 2.2.1.1). Catalysed by transketolase: tkt.
9) D-Fructose 6-phosphate <=> alpha-D-Glucose 6-phosphate. alpha-D-Glucose 6-phosphate <=> D-Fructose 6-phosphate (R13199, EC 5.3.1.9). Catalysed by glucose-6-phosphate isomerase: pgi (SAHV_0957).
10) alpha-D-Glucose 6-phosphate <=> beta-D-Glucose 6-phosphate (R02739, EC 5.3.1.9). Catalysed by glucose-6-phosphate isomerase: pgi.

Reaction sequence 2:
1) D-Ribulose 5-phosphate + Formaldehyde <=> D-arabino-Hex-3-ulose 6-phosphate (R05338, EC 4.1.2.43). Catalysed by 3-hexulose-6-phosphate synthase: SAHV_0568.
2) D-arabino-Hex-3-ulose 6-phosphate <=> D-Fructose 6-phosphate (R05339, EC 5.3.1.27). Catalysed by 6-phospho-3-hexuloisomerase: SAHV_0569.
3) D-Fructose 6-phosphate => D-Fructose 1,6-bisphosphate. ATP + D-Fructose 6-phosphate <=> ADP + D-Fructose 1,6-bisphosphate (R00756, EC 2.7.1.11). Catalysed by 6-phosphofructokinase 1: pfk (SAHV_1684).
4) D-Fructose 1,6-bisphosphate <=> D-Glyceraldehyde 3-phosphate. D-Fructose 1,6-bisphosphate <=> Glycerone phosphate + D-Glyceraldehyde 3-phosphate (R01068, EC 4.1.2.13). Catalysed by fructose-bisphosphate aldolase, class I: SAHV_2590; fructose-bisphosphate aldolase, class II: fbaA (SAHV_2109).

Further reactions:
* D-Ribose 5-phosphate <=> 5-Phospho-alpha-D-ribose 1-diphosphate. ATP + D-Ribose 5-phosphate <=> AMP + 5-Phospho-alpha-D-ribose 1-diphosphate (R01049, EC 2.7.6.1). Catalysed by ribose-phosphate pyrophosphokinase: prs (SAHV_0497).
* D-Fructose 1,6-bisphosphate => D-Fructose 6-phosphate. D-Fructose 1,6-bisphosphate + H2O <=> D-Fructose 6-phosphate + Orthophosphate (R00762, EC 3.1.3.11). Catalysed by fructose-1,6-bisphosphatase III: fbp (SAHV_2500).
* alpha-D-Glucose 6-phosphate <=> beta-D-Fructose 6-phosphate (R02740, EC 5.3.1.9). Catalysed by glucose-6-phosphate isomerase: pgi.
* D-Gluconic acid => 6-Phospho-D-gluconate. ATP + D-Gluconic acid <=> ADP + 6-Phospho-D-gluconate (R01737, EC 2.7.1.12). Catalysed by gluconokinase: gntK (SAHV_2490).
* D-Ribose <=> D-Ribose 5-phosphate. ATP + D-Ribose <=> ADP + D-Ribose 5-phosphate (R01051, EC 2.7.1.15). Catalysed by ribokinase: rbsK (SAHV_0267).
* alpha-D-Ribose 1-phosphate <=> D-Ribose 5-phosphate (R01057, EC 5.4.2.2, 5.4.2.7). Catalysed by phosphoglucomutase: SAHV_2475; phosphopentomutase: drm (SAHV_0138).
* 2-Deoxy-D-ribose 1-phosphate <=> 2-Deoxy-D-ribose 5-phosphate (R02749, EC 5.4.2.7). Catalysed by phosphopentomutase: drm.
* 2-Deoxy-D-ribose 5-phosphate <=> D-Glyceraldehyde 3-phosphate. 2-Deoxy-D-ribose 5-phosphate <=> D-Glyceraldehyde 3-phosphate + Acetaldehyde (R01066, EC 4.1.2.4). Catalysed by deoxyribose-phosphate aldolase: SAHV_2121, dra (SAHV_0137).
* Deoxyribose <=> 2-Deoxy-D-ribose 5-phosphate. 2-Deoxy-D-ribose 5-phosphate + ADP <=> Deoxyribose + ATP (R02750, EC 2.7.1.15). Catalysed by ribokinase: rbsK.

This pathway is Pentose phosphate pathway - Staphylococcus aureus subsp. aureus Mu3 (MRSA/hetero-VISA).
KEGG pathway saw00030
Class: Metabolism > Carbohydrate metabolism

The pentose phosphate pathway is a process of glucose turnover that produces NADPH as reducing equivalents and pentoses as essential parts of nucleotides. There are two different phases in the pathway. One is irreversible oxidative phase in which glucose-6P is converted to ribulose-5P by oxidative decarboxylation, and NADPH is generated. The other is reversible non-oxidative phase in which phosphorylated sugars are interconverted to generate xylulose-5P, ribulose-5P, and ribose-5P. Phosphoribosyl pyrophosphate (PRPP) formed from ribose-5P is an activated compound used in the biosynthesis of histidine and purine/pyrimidine nucleotides. This pathway map also shows the Entner-Doudoroff pathway where 6-P-gluconate is dehydrated and then cleaved into pyruvate and glyceraldehyde-3P.

Modules complete in this genome:
* Formaldehyde assimilation, ribulose monophosphate pathway (M00345)
* Pentose phosphate pathway (Pentose phosphate cycle) (M00004)
* PRPP biosynthesis, ribose-5P => PRPP (M00005)
* Pentose phosphate pathway, oxidative phase, glucose-6P => ribulose-5P (M00006)
* Pentose phosphate pathway, non-oxidative phase, fructose-6P => ribose-5P (M00007)
* Pentose phosphate pathway, archaea, fructose-6P => ribose-5P (M00580)
